A KEGG organism pathway
Organism: Bdellovibrio bacteriovorus W (Prokaryotes > Bacteria > Bdellovibrionota > Bdellovibrio)
Genes are placed on KEGG's reference pathway by orthology. The organism may not use every step.

[Reactions]
  L-Asparaginyl-tRNA(Asn) => L-Aspartyl-tRNA(Asn). L-Asparaginyl-tRNA(Asn) + L-Glutamate + Orthophosphate + ADP <=> L-Aspartyl-tRNA(Asn) + L-Glutamine + ATP + H2O (R04212, EC 6.3.5.6). Catalysed by aspartyl-tRNA(Asn)/glutamyl-tRNA(Gln) amidotransferase subunit A: BDW_00245; aspartyl-tRNA(Asn)/glutamyl-tRNA(Gln) amidotransferase subunit B: gatB (BDW_00250); aspartyl-tRNA(Asn)/glutamyl-tRNA(Gln) amidotransferase subunit C: BDW_00240.
  L-Glutamate => L-Glutamyl-tRNA(Gln). ATP + L-Glutamate + tRNA(Gln) <=> AMP + Diphosphate + L-Glutamyl-tRNA(Gln) (R03651, EC 6.1.1.24). Catalysed by nondiscriminating glutamyl-tRNA synthetase: BDW_08620.
  Glutaminyl-tRNA => L-Glutamyl-tRNA(Gln). Glutaminyl-tRNA + L-Glutamate + Orthophosphate + ADP <=> L-Glutamyl-tRNA(Gln) + L-Glutamine + ATP + H2O (R03905, EC 6.3.5.7). Catalysed by aspartyl-tRNA(Asn)/glutamyl-tRNA(Gln) amidotransferase subunit A: BDW_00245; aspartyl-tRNA(Asn)/glutamyl-tRNA(Gln) amidotransferase subunit B: gatB; aspartyl-tRNA(Asn)/glutamyl-tRNA(Gln) amidotransferase subunit C: BDW_00240.
  L-Glutamate => L-Glutamyl-tRNA(Glu). tRNA(Glu) + L-Glutamate + ATP <=> L-Glutamyl-tRNA(Glu) + Diphosphate + AMP (R05578, EC 6.1.1.17, 6.1.1.24). Catalysed by glutamyl-tRNA synthetase: BDW_08620.

[Other genes on the map]
  BDW_t14426: tRNA-Ala [K14218]
  BDW_t14452: tRNA-Ala [K14218]
  BDW_t14416: tRNA-Arg [K14219]
  BDW_t14432: tRNA-Arg [K14219]
  BDW_t14464: tRNA-Arg [K14219]
  BDW_t14418: tRNA-Asn [K14220]
  BDW_t14434: tRNA-Asp [K14221]
  BDW_t14458: tRNA-Cys [K14222]
  BDW_t14462: tRNA-Gln [K14223]
  BDW_t14436: tRNA-Glu [K14224]
  BDW_t14448: tRNA-Gly [K14225]
  BDW_t14470: tRNA-Gly [K14225]
  BDW_t14442: tRNA-His [K14226]
  BDW_t14428: tRNA-Ile [K14227]
  BDW_t14444: tRNA-Ile [K14227]
  BDW_t14424: tRNA-Leu [K14228]
  BDW_t14440: tRNA-Leu [K14228]
  BDW_t14446: tRNA-Leu [K14228]
  BDW_t14456: tRNA-Leu [K14228]
  BDW_t14438: tRNA-Lys [K14229]
  BDW_t14420: tRNA-Met [K14230]
  BDW_t14454: tRNA-Met [K14230]
  BDW_t14460: tRNA-Met [K14230]
  BDW_t14478: tRNA-Phe [K14231]
  BDW_t14430: tRNA-Pro [K14232]
  BDW_t14412: tRNA-Ser [K14233]
  BDW_t14414: tRNA-Ser [K14233]
  BDW_t14422: tRNA-Ser [K14233]
  BDW_t14468: tRNA-Thr [K14234]
  BDW_t14474: tRNA-Thr [K14234]
  BDW_t14466: tRNA-Trp [K14235]
  BDW_t14472: tRNA-Tyr [K14236]
  BDW_t14450: tRNA-Val [K14237]
  BDW_t14476: tRNA-Val [K14237]

This pathway is Aminoacyl-tRNA biosynthesis - Bdellovibrio bacteriovorus W.
KEGG pathway bbw00970
Class: Genetic Information Processing > Translation
